One subsystem of AGORA2 Escherichia coli KTE227, a genome-scale metabolic model of Escherichia coli KTE227, version 2.01: 4 reactions and 6 genes.

- Adenine + 5-Phospho-alpha-D-ribose 1-diphosphate -> AMP + Diphosphate in the cytosol. Adenine Phosphoribosyltransferase (EC 2.4.2.7, 2.4.2.8), encoded by A17S_RS16320 or WP_000127356.1.
- Guanine + 5-Phospho-alpha-D-ribose 1-diphosphate -> GMP + Diphosphate in the cytosol. Guanine Phosphoribosyltransferase (EC 2.4.2.22, 2.4.2.7, 2.4.2.8), encoded by A17S_RS17930 or A17S_RS17280.
- Hypoxanthine + 5-Phospho-alpha-D-ribose 1-diphosphate -> IMP + Diphosphate in the cytosol. Hypoxanthine Phosphoribosyltransferase (Hypoxanthine) (EC 2.4.2.8), encoded by A17S_RS17930.
- 5-Phospho-alpha-D-ribose 1-diphosphate + uracil -> Diphosphate + UMP in the cytosol. uracil phosphoribosyltransferase (EC 2.4.2.9), encoded by unknown gene and (WP_001295473.1 or A17S_RS06840).

Genes: A17S_RS16320, WP_000127356.1, A17S_RS17930, A17S_RS17280, WP_001295473.1, A17S_RS06840

Subsystem: Nucleotide salvage pathway